Organism: Caenorhabditis elegans
Category: Metabolite Pathway / Metabolic

Summary
A triglyceride (TG, triacylglycerol, TAG, or triacylglyceride) is an ester derived from glycerol and three fatty acids. Triglycerides are the main constituents of body fat in humans and other animals, as well as vegetable fat (Wikipedia). De novo biosynthesis of triglycerides is also known as the phosphatidic acid pathway. All membrane-localized enzymes are coloured dark green in the image. First, dihydroxyacetone phosphate (or glycerone phosphate) from glycolysis is used by the cytoplasmic enzyme glycerol-3-phosphate dehydrogenase [NAD(+)] to synthesize sn-glycerol 3-phosphate. Second, the mitochondrial outer membrane enzyme glycerol-3-phosphate acyltransferase esterifies an acyl-group to the sn-1 position of sn-glycerol 3-phosphate to form 1-acyl-sn-glycerol 3-phosphate (lysophosphatidic acid or LPA). The next three steps are localized to the endoplasmic reticulum membrane. The enzyme 1-acyl-sn-glycerol-3-phosphate acyltransferase converts LPA into phosphatidic acid (1,2-diacyl-sn-glycerol 3-phosphate) by esterifying an acyl-group to the sn-2 position of the glycerol backbone. Next, phosphatidate phosphatase catalyzes the conversion of phosphatidic acid into diacylglycerol. Last, the enzyme diacylglycerol O-acyltransferase synthesizes triacylglycerol from diacylglycerol and a fatty acyl-CoA.

Proteins
Probable glycerol-3-phosphate dehydrogenase 2 (gpdh-2, P34517); O-acyltransferase (mboa-2, Q9NCE1); LiPIN (Mammalian lipodystrophy associated) homolog (lpin-1, Q9XXT5); Putative 1-acyl-sn-glycerol-3-phosphate acyltransferase acl-1 (acl-1, Q93841); Probable glycerol-3-phosphate acyltransferase, mitochondrial (acl-6, Q22949)

Metabolites
Coenzyme A; DG(i-15:0/16:1(9Z)/0:0); Dihomo-gamma-Linolenoyl-CoA; Dihydroxyacetone phosphate; Glycerol 3-phosphate; Hydrogen Ion; Isopentadecanoyl-CoA; LPA(i-15:0/0:0); NAD; NADH; PA(i-15:0/16:1(9Z)); Palmitoleyl-CoA; Phosphate; TG(i-15:0/16:1(9Z)/20:3(8Z,11Z,14Z)); Water

Steps
1. NADH + Dihydroxyacetone phosphate + Hydrogen Ion => NAD + Glycerol 3-phosphate; enzyme: Glycerol-3-phosphate dehydrogenase [NAD(+)], cytoplasmic (gpdh-2)
2. Isopentadecanoyl-CoA + Glycerol 3-phosphate => Coenzyme A + LPA(i-15:0/0:0); enzyme: Probable glycerol-3-phosphate acyltransferase, mitochondrial (acl-6)
3. Transport: LPA(i-15:0/0:0) [Mitochondrial Outer Membrane] => LPA(i-15:0/0:0) [Endoplasmic Reticulum Membrane]
4. LPA(i-15:0/0:0) + Palmitoleyl-CoA => Coenzyme A + PA(i-15:0/16:1(9Z)); enzyme: Putative 1-acyl-sn-glycerol-3-phosphate acyltransferase acl-1 (acl-1)
5. Water + PA(i-15:0/16:1(9Z)) => Phosphate + DG(i-15:0/16:1(9Z)/0:0); enzyme: LiPIN (Mammalian lipodystrophy associated) homolog (lpin-1)
6. Dihomo-gamma-Linolenoyl-CoA + DG(i-15:0/16:1(9Z)/0:0) => Coenzyme A + TG(i-15:0/16:1(9Z)/20:3(8Z,11Z,14Z)); enzyme: O-acyltransferase (mboa-2)

Linked pathways
Glycolysis via Dihydroxyacetone phosphate

References
PMID 8944226, PMID 28978773, PMID 26121959, PMID 7906398, PMID 9851916, PMID 11171173

Pathway: De Novo Triacylglycerol Biosynthesis TG(i-15:0/16:1(9Z)/20:3(8Z,11Z,14Z)) (SMP0085629, PW086648)